A KEGG organism pathway
Organism: Ricinus communis (castor bean) (Eukaryotes > Plants > Eudicots > Spurge family) (part 12 of 13)
Derived from the reference map by orthology, which does not show that the pathway is active here.

Further reactions
- Glutathione <=> (5-L-Glutamyl)-L-amino acid. Glutathione + L-Amino acid <=> Cys-Gly + (5-L-Glutamyl)-L-amino acid (R01262, EC 2.3.2.2). Catalysed by gamma-glutamyltranspeptidase / glutathione hydrolase / leukotriene-C4 hydrolase: 8265116.
- (5-L-Glutamyl)-L-amino acid <=> 5-Oxoproline. (5-L-Glutamyl)-L-amino acid <=> 5-Oxoproline + L-Amino acid (R03749, EC 4.3.2.9). Catalysed by gamma-glutamylcyclotransferase, plant: 8274106, 8282096.
- Glutathione <=> R-S-Glutathione. RX + Glutathione <=> Halide + R-S-Glutathione (R03522, EC 2.5.1.18). Catalysed by glutathione S-transferase: 107260728, 112533689, 8262580, 8264803, 8265677, 8265678, 8265679, 8265681, 8266457, 8266458, 8266459, 8266510, 8267851, 8271156, 8271740, 8271741, 8274525, 8274526, 8275729, 8275731, 8276579, 8277424, 8277756, 8277871, 8278055, 8279131, 8279812, 8279813, 8279814, 8279816, 8279817, 8279818, 8279820, 8282577, 8283844, 8283845, 8283846, 8284254, 8284255, 8284304, 8284305, 8284306, 8287931; glutathione dehydrogenase/transferase: 8260840, 8260843, 8287964.
- R-S-Glutathione <=> R-S-Cysteinylglycine. R-S-Glutathione + H2O <=> R-S-Cysteinylglycine + L-Glutamate (R03916, EC 2.3.2.2). Catalysed by gamma-glutamyltranspeptidase / glutathione hydrolase / leukotriene-C4 hydrolase: 8265116.
- R-S-Cysteinylglycine <=> S-Substituted L-cysteine. R-S-Cysteinylglycine + H2O <=> S-Substituted L-cysteine + Glycine (R04951, EC 3.4.11.1, 3.4.11.2). Catalysed by leucyl aminopeptidase: 8264817; aminopeptidase N: 8287399.
- Glutathione disulfide <=> Glutathione. 2 Glutathione + NADP+ <=> Glutathione disulfide + NADPH + H+ (R00115, EC 1.8.1.7). Catalysed by glutathione reductase (NADPH): 8274734, 8280686.
- Glutathione disulfide <=> Glutathione. Hydrogen peroxide + 2 Glutathione <=> Glutathione disulfide + 2 H2O (R00274, EC 1.11.1.9). Catalysed by glutathione peroxidase: 107262367, 8264294, 8266462, 8266463, 8274172.
- Glutathione disulfide <=> Glutathione. 2 Glutathione + ROOH <=> Glutathione disulfide + H2O + ROH (R12578, EC 1.11.1.27). Catalysed by peroxiredoxin 6: 8262608.
- Paragloboside <=> IV4Gala-nLc4-Cer. UDP-D-galactose + Paragloboside <=> UDP + IV4Gala-nLc4-Cer (R11375, EC 2.4.1.228). Catalysed by lactosylceramide 4-alpha-galactosyltransferase: 8269398, 8278556.
- Dolichyl diphosphate <=> Dolichyl phosphate. Dolichyl diphosphate + H2O <=> Dolichyl phosphate + Orthophosphate (R01004, EC 3.6.1.43). Catalysed by dolichyldiphosphatase: 8283813.
- Peptide <=> L-Proline. Peptide + H2O <=> L-Proline + Peptide (R00135, EC 3.4.11.5). Catalysed by proline iminopeptidase: 8258690.
- Pyridoxal <=> Pyridoxal phosphate. Pyridoxal phosphate + H2O <=> Pyridoxal + Orthophosphate (R00173, EC 3.1.3.74). Catalysed by pyridoxal phosphate phosphatase PHOSPHO2: 8265082, 8266981, 8266982, 8275612, 8287892.
- P1,P3-Bis(5'-adenosyl) triphosphate <=> ADP. P1,P3-Bis(5'-adenosyl) triphosphate + H2O <=> ADP + AMP (R00187, EC 3.6.1.29). Catalysed by bis(5'-adenosyl)-triphosphatase: 8286045.
- L-Asparagine <=> L-Aspartate. L-Asparagine + H2O <=> L-Aspartate + Ammonia (R00485, EC 3.5.1.1). Catalysed by L-asparaginase / beta-aspartyl-peptidase: 8264685, 8288555.
- Formamide <=> Ammonia. Formamide + H2O <=> Formate + Ammonia (R00524, EC 3.5.1.49). Catalysed by formamidase: 8283349.
- Nitrile <=> Ammonia. Nitrile + 2 H2O <=> Carboxylate + Ammonia (R00540, EC 3.5.5.1). Catalysed by nitrilase: 8268610.
- L-Asparagine <=> L-Aspartate. ATP + L-Aspartate + L-Glutamine + H2O <=> AMP + Diphosphate + L-Asparagine + L-Glutamate (R00578, EC 6.3.5.4). Catalysed by asparagine synthase (glutamine-hydrolysing): 8269062, 8278939.
- ITP <=> IDP. ITP + H2O <=> IDP + Orthophosphate (R00719, EC 3.6.1.5). Catalysed by apyrase: 8268694, 8281804; apyrase: 8260949.
- IDP <=> IMP. IDP + H2O <=> IMP + Orthophosphate (R00961, EC 3.6.1.5). Catalysed by apyrase: 8268694, 8281804; apyrase: 8260949.
- ITP <=> IMP. ITP + H2O <=> IMP + Diphosphate (R00720, EC 3.6.1.66). Catalysed by XTP/dITP diphosphohydrolase: 8265640.
- ITP <=> IDP. ATP + IDP <=> ADP + ITP (R00722, EC 2.7.4.6). Catalysed by nucleoside-diphosphate kinase: 8263296, 8266361, 8288018.
- Ethanol <=> Acetaldehyde. Ethanol + NADP+ <=> Acetaldehyde + NADPH + H+ (R00746, EC 1.1.1.2). Catalysed by alcohol dehydrogenase (NADP+): 8275345, 8283889, 8283892, 8283893.
- Ethanol <=> Acetaldehyde. Ethanol + NAD+ <=> Acetaldehyde + NADH + H+ (R00754, EC 1.1.1.1). Catalysed by alcohol dehydrogenase: 8262224, 8288858; S-(hydroxymethyl)glutathione dehydrogenase / alcohol dehydrogenase: 8267871, 8276130; alcohol dehydrogenase class-P: 8277844, 8277848.
- 2-(alpha-Hydroxyethyl)thiamine diphosphate <=> Acetaldehyde. Acetaldehyde + Thiamin diphosphate <=> 2-(alpha-Hydroxyethyl)thiamine diphosphate (R00755, EC 4.1.1.1). Catalysed by pyruvate decarboxylase: 8259205, 8283141, 8284421.
- Sucrose 6'-phosphate <=> UDP-glucose. UDP-glucose + D-Fructose 6-phosphate <=> UDP + Sucrose 6'-phosphate (R00766, EC 2.4.1.14). Catalysed by sucrose-phosphate synthase: 8259425, 8272223, 8280623, 8281336.
- D-Sorbitol <=> D-Fructose. D-Sorbitol + NAD+ <=> D-Fructose + NADH + H+ (R00875, EC 1.1.1.14). Catalysed by L-iditol 2-dehydrogenase: 8258311, 8258312.
- Dolichyl phosphate D-mannose <=> GDP-mannose + Dolichyl phosphate. GDP-mannose + Dolichyl phosphate <=> GDP + Dolichyl phosphate D-mannose (R01009, EC 2.4.1.83). Catalysed by dolichol-phosphate mannosyltransferase: 8273607; dolichol phosphate-mannose biosynthesis regulatory protein: 107262039; dolichol-phosphate mannosyltransferase subunit 3: 8284473.
- D-Ribose <=> D-Ribose 5-phosphate. ATP + D-Ribose <=> ADP + D-Ribose 5-phosphate (R01051, EC 2.7.1.15). Catalysed by ribokinase: 8287678.
- ADP-ribose <=> D-Ribose 5-phosphate. ADP-ribose + H2O <=> AMP + D-Ribose 5-phosphate (R01054, EC 3.6.1.13, 3.6.1.53). Catalysed by manganese-dependent ADP-ribose/CDP-alcohol diphosphatase: 8278270; ADP-ribose/FAD diphosphatase: 8267074.
- L-Asparagine <=> 3-Cyano-L-alanine. L-Asparagine <=> 3-Cyano-L-alanine + H2O (R01267, EC 3.5.5.4, 4.2.1.65). Catalysed by beta-cyano-L-alanine hydratase/nitrilase: 8263319, 8263320, 8263321, 8263322.
- Nicotinamide-beta-riboside <=> Nicotinamide. Nicotinamide-beta-riboside + H2O <=> Nicotinamide + D-Ribose (R01273, EC 3.2.2.3). Catalysed by uridine nucleosidase: 8267175, 8269680.
- 2-Oxosuccinamate <=> Oxaloacetate. 2-Oxosuccinamate + H2O <=> Oxaloacetate + Ammonia (R00348, EC 3.5.1.3). Catalysed by omega-amidase: 8258563.
- Acyl-[acyl-carrier protein] <=> trans-2,3-Dehydroacyl-[acyl-carrier protein]. Acyl-[acyl-carrier protein] + NADP+ <=> trans-2,3-Dehydroacyl-[acyl-carrier protein] + NADPH + H+ (R01404, EC 1.3.1.10, 1.3.1.-). Catalysed by enoyl-[acyl-carrier protein] reductase I: 8266286, 8280423; mitochondrial enoyl-[acyl-carrier protein] reductase / trans-2-enoyl-CoA reductase: 8264023.
- 1,4-beta-D-Xylan <=> D-Xylose. D-Xylose + 1,4-beta-D-Xylan <=> 1,4-beta-D-Xylan + H2O (R01433, EC 3.2.1.37). Catalysed by xylan 1,4-beta-xylosidase: 8264146, 8272272, 8281038.
- D-Xylose <=> D-Xylulose (R01432, EC 5.3.1.5). Catalysed by xylose isomerase: 8277517.
- alpha-D-Xylose 1-phosphate <=> UDP-D-xylose. UTP + alpha-D-Xylose 1-phosphate <=> Diphosphate + UDP-D-xylose (R01471, EC 2.7.7.64). Catalysed by UDP-sugar pyrophosphorylase: 8270969.
- Deoxycytidine <=> dCMP. dCMP + H2O <=> Deoxycytidine + Orthophosphate (R01664, EC 3.1.3.5, 3.1.3.89). Catalysed by 5'/3'-nucleotidase: 8272562, 8280933, 8284711; 5'-deoxynucleotidase: 8259345, 8264519.
- Butanoic acid <=> Butanoyl-CoA. ATP + Butanoic acid + CoA <=> AMP + Diphosphate + Butanoyl-CoA (R01176, EC 6.2.1.2). Catalysed by acetate/butyrate---CoA ligase: 8258785, 8258786.
- Pyridoxal <=> Pyridoxine. Pyridoxine + NADP+ <=> Pyridoxal + NADPH + H+ (R01708, EC 1.1.1.65). Catalysed by pyridoxine 4-dehydrogenase: 8276819.
- Pyridoxal <=> Pyridoxamine. Pyridoxamine + H2O + Oxygen <=> Pyridoxal + Ammonia + Hydrogen peroxide (R01710, EC 1.4.3.5). Catalysed by pyridoxamine 5'-phosphate oxidase: 8263489.
- Pyridoxal <=> Pyridoxine. Pyridoxine + Oxygen <=> Pyridoxal + Hydrogen peroxide (R01711, EC 1.4.3.5). Catalysed by pyridoxamine 5'-phosphate oxidase: 8263489.
- (R)-S-Lactoylglutathione <=> (R)-Lactate. (R)-S-Lactoylglutathione + H2O <=> Glutathione + (R)-Lactate (R01736, EC 3.1.2.6). Catalysed by hydroxyacylglutathione hydrolase: 8276633, 8287660.
- ADP-ribose <=> alpha-D-Ribose 1-phosphate. ADP-ribose + H2O <=> alpha-D-Ribose 1-phosphate + AMP (R01885, EC 3.6.1.21). Catalysed by ADP-sugar diphosphatase: 8272470.
- D-Glucosamine <=> D-Glucosamine 6-phosphate. ATP + D-Glucosamine <=> ADP + D-Glucosamine 6-phosphate (R01961, EC 2.7.1.1). Catalysed by hexokinase: 8265150, 8273773, 8274337, 8274653, 8288728.
- (S)-Limonene <=> Geranyl diphosphate. Geranyl diphosphate <=> (S)-Limonene + Diphosphate (R02013, EC 4.2.3.16). Catalysed by (+)-alpha-terpineol/(4S)-limonene synthase: 8276874.
- O-Acetyl-L-homoserine <=> L-Homocysteine. O-Acetyl-L-homoserine + Thiosulfate + Thioredoxin + H+ <=> L-Homocysteine + Sulfite + Thioredoxin disulfide + Acetate (R02026). Catalysed by cystathionine gamma-synthase: 8283445.
- Casbene <=> Geranylgeranyl diphosphate. Geranylgeranyl diphosphate <=> Casbene + Diphosphate (R02064, EC 4.2.3.8). Catalysed by casbene synthase: 8259981, 8259984.
- Imidazole-4-acetaldehyde <=> Imidazole-4-acetate. Imidazole-4-acetaldehyde + NAD+ + H2O <=> Imidazole-4-acetate + NADH + H+ (R04065, EC 1.2.1.3). Catalysed by aldehyde dehydrogenase (NAD+): 107262387, 8277775, 8282568, 8282865, 8289031; aldehyde dehydrogenase family 7 member A1: 8259358.
- 5alpha-Pregnane-3,20-dione <=> Progesterone. 5alpha-Pregnane-3,20-dione + NADP+ <=> Progesterone + NADPH + H+ (R02208, EC 1.3.1.22). Catalysed by 3-oxo-5-alpha-steroid 4-dehydrogenase 3 / polyprenol reductase: 8284384, 8286664.
- Arachidonate <=> Phosphatidylcholine. Phosphatidylcholine + H2O <=> 1-Acyl-sn-glycero-3-phosphocholine + Arachidonate (R01317, EC 3.1.1.4). Catalysed by secretory phospholipase A2: 8289506; TAG lipase / steryl ester hydrolase / phospholipase A2 / LPA acyltransferase: 8268026.
- Nicotinamide-beta-riboside <=> Nicotinamide D-ribonucleotide. Nicotinamide D-ribonucleotide + H2O <=> Nicotinamide-beta-riboside + Orthophosphate (R02323, EC 3.1.3.5, 3.1.3.-). Catalysed by 5'/3'-nucleotidase: 8272562, 8280933, 8284711; pyrimidine and pyridine-specific 5'-nucleotidase: 8270830.
- Nicotinamide D-ribonucleotide <=> NAD+. NAD+ + H2O <=> AMP + Nicotinamide D-ribonucleotide (R00103, EC 3.6.1.22, 3.6.1.9). Catalysed by ectonucleotide pyrophosphatase/phosphodiesterase family member 1/3: 8272539; NAD+ diphosphatase: 8275852.
- Nicotinamide D-ribonucleotide <=> NAD+. ATP + Nicotinamide D-ribonucleotide <=> Diphosphate + NAD+ (R00137, EC 2.7.7.1, 2.7.7.18). Catalysed by nicotinamide mononucleotide adenylyltransferase: 8284400.
- Deoxycytidine <=> Deoxyuridine. Deoxycytidine + H2O <=> Deoxyuridine + Ammonia (R02485, EC 3.5.4.5). Catalysed by cytidine deaminase: 8272577.
- Deoxyuridine <=> dUMP. ATP + Deoxyuridine <=> ADP + dUMP (R02099, EC 2.7.1.21). Catalysed by thymidine kinase: 8284095, 8284786.
- Deoxyuridine <=> dUMP. dUMP + H2O <=> Deoxyuridine + Orthophosphate (R02102, EC 3.1.3.5, 3.1.3.89). Catalysed by 5'/3'-nucleotidase: 8272562, 8280933, 8284711; 5'-deoxynucleotidase: 8259345, 8264519.
- Cinnamaldehyde <=> Cinnamoyl-CoA. Cinnamaldehyde + CoA + NADP+ <=> Cinnamoyl-CoA + NADPH + H+ (R02506, EC 1.2.1.44). Catalysed by cinnamoyl-CoA reductase: 8259741.
- Cinnamoyl-CoA <=> trans-Cinnamate. ATP + trans-Cinnamate + CoA <=> AMP + Diphosphate + Cinnamoyl-CoA (R02255, EC 6.2.1.12). Catalysed by 4-coumarate--CoA ligase: 8266336, 8270667, 8271779, 8275217, 8278423, 8278533, 8280301, 8280463, 8284003, 8286786.
- (R)-S-Lactoylglutathione <=> Methylglyoxal. (R)-S-Lactoylglutathione <=> Glutathione + Methylglyoxal (R02530, EC 4.4.1.5). Catalysed by lactoylglutathione lyase: 8268320, 8271181, 8275219, 8284187.
- Prostaglandin F2alpha <=> Prostaglandin E2. Prostaglandin F2alpha + NADP+ <=> Prostaglandin E2 + NADPH + H+ (R02581, EC 1.1.1.184, 1.1.1.189). Catalysed by carbonyl reductase 1: 8275476, 8286374.
- Prostaglandin E2 <=> Prostaglandin H2. Prostaglandin H2 <=> Prostaglandin E2 (R02265, EC 5.3.99.3). Catalysed by microsomal prostaglandin-E synthase 2: 8274697.
- N-Trimethyl-2-aminoethylphosphonate <=> CMP-N-trimethyl-2-aminoethylphosphonate. CTP + N-Trimethyl-2-aminoethylphosphonate <=> Diphosphate + CMP-N-trimethyl-2-aminoethylphosphonate (R02590, EC 2.7.7.15). Catalysed by choline-phosphate cytidylyltransferase: 8280387.
- beta-D-Fructose 2,6-bisphosphate <=> beta-D-Fructose 6-phosphate. beta-D-Fructose 2,6-bisphosphate + H2O <=> beta-D-Fructose 6-phosphate + Orthophosphate (R02731, EC 3.1.3.46). Catalysed by 6-phosphofructo-2-kinase / fructose-2,6-biphosphatase 3: 8264494.
- beta-D-Fructose 6-phosphate <=> alpha-D-Glucose 6-phosphate. alpha-D-Glucose 6-phosphate <=> beta-D-Fructose 6-phosphate (R02740, EC 5.3.1.9). Catalysed by glucose-6-phosphate isomerase: 8268392, 8288913.
- 2-Deoxy-D-ribose 5-phosphate <=> Deoxyribose. 2-Deoxy-D-ribose 5-phosphate + ADP <=> Deoxyribose + ATP (R02750, EC 2.7.1.15). Catalysed by ribokinase: 8287678.
- 3-Oxoacyl-[acyl-carrier protein] <=> (3R)-3-Hydroxyacyl-[acyl-carrier protein]. (3R)-3-Hydroxyacyl-[acyl-carrier protein] + NADP+ <=> 3-Oxoacyl-[acyl-carrier protein] + NADPH + H+ (R02767, EC 1.1.1.100). Catalysed by 3-oxoacyl-[acyl-carrier protein] reductase: 8266344, 8276521, 8276522, 8276529, 8278455.
- (3R)-3-Hydroxyacyl-[acyl-carrier protein] <=> trans-2,3-Dehydroacyl-[acyl-carrier protein]. (3R)-3-Hydroxyacyl-[acyl-carrier protein] <=> trans-2,3-Dehydroacyl-[acyl-carrier protein] + H2O (R10208, EC 4.2.1.59). Catalysed by 3-hydroxyacyl-[acyl-carrier-protein] dehydratase: 8274813.
- UDPMurNAc(oyl-L-Ala-D-gamma-Glu-L-Lys-D-Ala-D-Ala) <=> MurAc(oyl-L-Ala-D-gamma-Glu-L-Lys-D-Ala-D-Ala)-diphospho-undecaprenol. UDPMurNAc(oyl-L-Ala-D-gamma-Glu-L-Lys-D-Ala-D-Ala) + di-trans,poly-cis-Undecaprenyl phosphate <=> UMP + MurAc(oyl-L-Ala-D-gamma-Glu-L-Lys-D-Ala-D-Ala)-diphospho-undecaprenol (R05629, EC 2.7.8.13). Catalysed by phospho-N-acetylmuramoyl-pentapeptide-transferase: 8275741.
- MurAc(oyl-L-Ala-D-gamma-Glu-L-Lys-D-Ala-D-Ala)-diphospho-undecaprenol <=> Undecaprenyl-diphospho-N-acetylmuramoyl-(N-acetylglucosamine)-L-alanyl-gamma-D-glutamyl-L-lysyl-D-alanyl-D-alanine. MurAc(oyl-L-Ala-D-gamma-Glu-L-Lys-D-Ala-D-Ala)-diphospho-undecaprenol + UDP-N-acetyl-alpha-D-glucosamine <=> Undecaprenyl-diphospho-N-acetylmuramoyl-(N-acetylglucosamine)-L-alanyl-gamma-D-glutamyl-L-lysyl-D-alanyl-D-alanine + UDP (R05662, EC 2.4.1.227). Catalysed by UDP-N-acetylglucosamine--N-acetylmuramyl-(pentapeptide) pyrophosphoryl-undecaprenol N-acetylglucosamine transferase: 8286388.
- XTP <=> Xanthosine 5'-phosphate. XTP + H2O <=> Xanthosine 5'-phosphate + Diphosphate (R02720, EC 3.6.1.66). Catalysed by XTP/dITP diphosphohydrolase: 8265640.
- Tropine <=> Tropinone. Tropine + NADP+ <=> Tropinone + NADPH + H+ (R02832, EC 1.1.1.206). Catalysed by tropinone reductase I: 107261366, 8261980, 8276603, 8284101, 8284103, 8284105, 8287462.
- Pantetheine <=> Pantetheine 4'-phosphate. ATP + Pantetheine <=> ADP + Pantetheine 4'-phosphate (R02971, EC 2.7.1.33). Catalysed by type II pantothenate kinase: 8282591.
- Leukotriene B4 <=> Leukotriene A4. Leukotriene A4 + H2O <=> Leukotriene B4 (R03057, EC 3.3.2.6). Catalysed by leukotriene-A4 hydrolase: 8281975.
- 3-Mercaptolactate <=> Mercaptopyruvate. 3-Mercaptolactate + NAD+ <=> Mercaptopyruvate + NADH + H+ (R03104, EC 1.1.1.27). Catalysed by L-lactate dehydrogenase: 8276935, 8276936.
- Kaempferol <=> Dihydrokaempferol. Dihydrokaempferol + 2-Oxoglutarate + Oxygen <=> Kaempferol + Succinate + CO2 + H2O (R03126, EC 1.14.20.6). Catalysed by flavonol synthase: 8274085, 8274087, 8275129.
- O-Acetyl-L-homoserine <=> L-Cystathionine. O-Acetyl-L-homoserine + L-Cysteine <=> L-Cystathionine + Acetate (R03217, EC 2.5.1.48). Catalysed by cystathionine gamma-synthase: 8283445.
- 4-Trimethylammoniobutanal <=> 4-Trimethylammoniobutanoate. 4-Trimethylammoniobutanal + NAD+ + H2O <=> 4-Trimethylammoniobutanoate + NADH + H+ (R03283, EC 1.2.1.3). Catalysed by aldehyde dehydrogenase (NAD+): 107262387, 8277775, 8282568, 8282865, 8289031; aldehyde dehydrogenase family 7 member A1: 8259358.
- 1D-myo-Inositol 3,4,5,6-tetrakisphosphate <=> 1D-myo-Inositol 1,3,4,5,6-pentakisphosphate. ATP + 1D-myo-Inositol 3,4,5,6-tetrakisphosphate <=> ADP + 1D-myo-Inositol 1,3,4,5,6-pentakisphosphate (R03479, EC 2.7.1.134). Catalysed by inositol-1,3,4-trisphosphate 5/6-kinase / inositol-tetrakisphosphate 1-kinase: 8268910, 8280498, 8288086.
- 2-Hydroxyglutarate <=> 2-Oxoglutarate. 2-Hydroxyglutarate + FAD <=> 2-Oxoglutarate + FADH2 (R03534, EC 1.1.99.2). Catalysed by 2-hydroxyglutarate dehydrogenase: 8280365.
- 3'-AMP <=> Adenosine. 3'-AMP + H2O <=> Adenosine + Orthophosphate (R01562, EC 3.1.3.6). Catalysed by 5'/3'-nucleotidase: 8272562, 8280933, 8284711.
- 3'-UMP <=> Uridine. 3'-UMP + H2O <=> Uridine + Orthophosphate (R01877, EC 3.1.3.6). Catalysed by 5'/3'-nucleotidase: 8272562, 8280933, 8284711.
- Cyanate <=> Carbamate. Cyanate + H+ + HCO3- <=> CO2 + Carbamate (R03546, EC 4.2.1.104). Catalysed by cyanate lyase: 8281247.
- Carbamate <=> Carbamoyl phosphate. ATP + Carbamate <=> ADP + Carbamoyl phosphate (R01395, EC 6.3.5.5). Catalysed by carbamoyl-phosphate synthase large subunit: 8285997; carbamoyl-phosphate synthase small subunit: 8262697.
- L-Selenocysteine <=> L-Alanine + Hydrogen selenide. L-Selenocysteine + Reduced acceptor <=> Hydrogen selenide + L-Alanine + Acceptor (R03599, EC 4.4.1.16). Catalysed by cysteine desulfurase / selenocysteine lyase: 8268788.
- (9Z,11E)-(13S)-13-Hydroperoxyoctadeca-9,11-dienoic acid <=> Linoleate. Linoleate + Oxygen <=> (9Z,11E)-(13S)-13-Hydroperoxyoctadeca-9,11-dienoic acid (R03626, EC 1.13.11.12). Catalysed by lipoxygenase: 8259705, 8260968, 8274392, 8274394, 8278422, 8279511, 8279513, 8287142, 8287572.
- Linoleate <=> Phosphatidylcholine. Phosphatidylcholine + H2O <=> 1-Acyl-sn-glycero-3-phosphocholine + Linoleate (R07064, EC 3.1.1.4). Catalysed by secretory phospholipase A2: 8289506; TAG lipase / steryl ester hydrolase / phospholipase A2 / LPA acyltransferase: 8268026.
- Glutaminyl-tRNA <=> L-Glutamine. ATP + L-Glutamine + tRNA(Gln) <=> AMP + Diphosphate + Glutaminyl-tRNA (R03652, EC 6.1.1.18). Catalysed by glutaminyl-tRNA synthetase: 8260377.
- Aminoacetone <=> Methylglyoxal. Aminoacetone + H2O + Oxygen <=> Methylglyoxal + Ammonia + Hydrogen peroxide (R02529, EC 1.4.3.21). Catalysed by primary-amine oxidase: 8261466, 8261468, 8261470, 8261471, 8272134, 8272135, 8273500, 8278300.
- Phylloquinone <=> Phylloquinol. Phylloquinone + NADH + H+ <=> Phylloquinol + NAD+ (R03816, EC 1.6.5.2). Catalysed by NAD(P)H dehydrogenase (quinone): 8259333, 8264188, 8267434, 8279530, 8286433.
- Tryparedoxin <=> Tryparedoxin disulfide. 2'-Deoxyribonucleoside diphosphate + Tryparedoxin disulfide + H2O <=> Ribonucleoside diphosphate + Tryparedoxin (R08363, EC 1.17.4.1). Catalysed by ribonucleoside-diphosphate reductase subunit M1: 8262003, 8283227; ribonucleoside-diphosphate reductase subunit M2: 8261479, 8271445.
- Protein lysine <=> Protein N6-methyl-L-lysine. Protein lysine + S-Adenosyl-L-methionine <=> Protein N6-methyl-L-lysine + S-Adenosyl-L-homocysteine (R03875, EC 2.1.1.354, 2.1.1.355, 2.1.1.356, 2.1.1.357, 2.1.1.368, 2.1.1.369, 2.1.1.60). Catalysed by [histone H3]-lysine9 N-trimethyltransferase EHMT: 8265757, 8269020, 8273097; [histone H3]-lysine4/36 N-trimethyltransferase SMYD: 8274129; [histone H3]-lysine27 N-trimethyltransferase EZH2: 8267339; [histone H3]-lysine36 N-dimethyltransferase SETMAR: 8286504; calmodulin-lysine N-methyltransferase: 8260666; [histone H3]-lysine4 N-trimethyltransferase ATXR3: 8277361; [histone H3]-lysine9 N-dimethyltransferase: 8276339; [histone H3]-lysine27 N-methyltransferase: 8259125, 8275573.
- Protein N6-methyl-L-lysine <=> Protein N6,N6-dimethyl-L-lysine. S-Adenosyl-L-methionine + Protein N6-methyl-L-lysine <=> S-Adenosyl-L-homocysteine + Protein N6,N6-dimethyl-L-lysine (R04866, EC 2.1.1.354, 2.1.1.355, 2.1.1.356, 2.1.1.357, 2.1.1.368, 2.1.1.60). Catalysed by [histone H3]-lysine9 N-trimethyltransferase EHMT: 8265757, 8269020, 8273097; [histone H3]-lysine4/36 N-trimethyltransferase SMYD: 8274129; [histone H3]-lysine27 N-trimethyltransferase EZH2: 8267339; [histone H3]-lysine36 N-dimethyltransferase SETMAR: 8286504; calmodulin-lysine N-methyltransferase: 8260666; [histone H3]-lysine4 N-trimethyltransferase ATXR3: 8277361; [histone H3]-lysine9 N-dimethyltransferase: 8276339.
- Protein N6,N6-dimethyl-L-lysine <=> Protein N6,N6,N6-trimethyl-L-lysine. S-Adenosyl-L-methionine + Protein N6,N6-dimethyl-L-lysine <=> S-Adenosyl-L-homocysteine + Protein N6,N6,N6-trimethyl-L-lysine (R04867, EC 2.1.1.354, 2.1.1.355, 2.1.1.356, 2.1.1.60). Catalysed by [histone H3]-lysine9 N-trimethyltransferase EHMT: 8265757, 8269020, 8273097; [histone H3]-lysine4/36 N-trimethyltransferase SMYD: 8274129; [histone H3]-lysine27 N-trimethyltransferase EZH2: 8267339; calmodulin-lysine N-methyltransferase: 8260666; [histone H3]-lysine4 N-trimethyltransferase ATXR3: 8277361.
- Glutaminyl-tRNA <=> L-Glutamyl-tRNA(Gln). Glutaminyl-tRNA + L-Glutamate + Orthophosphate + ADP <=> L-Glutamyl-tRNA(Gln) + L-Glutamine + ATP + H2O (R03905, EC 6.3.5.7). Catalysed by aspartyl-tRNA(Asn)/glutamyl-tRNA(Gln) amidotransferase subunit A: 8276926; aspartyl-tRNA(Asn)/glutamyl-tRNA(Gln) amidotransferase subunit B: 8265715; aspartyl-tRNA(Asn)/glutamyl-tRNA(Gln) amidotransferase subunit C: 8275644.
- 1,4-beta-D-Xylan <=> UDP-D-xylose. UDP-D-xylose + 1,4-beta-D-Xylan <=> UDP + 1,4-beta-D-Xylan (R03928, EC 2.4.2.24). Catalysed by 1,4-beta-D-xylan synthase: 8265476.
- 3'-CMP <=> Cytidine. 3'-CMP + H2O <=> Cytidine + Orthophosphate (R02370, EC 3.1.3.6). Catalysed by 5'/3'-nucleotidase: 8272562, 8280933, 8284711.
- 3-Hydroxyisovaleryl-CoA <=> 3-Methylcrotonyl-CoA. 3-Hydroxyisovaleryl-CoA <=> 3-Methylcrotonyl-CoA + H2O (R04137, EC 4.2.1.17). Catalysed by enoyl-CoA hydratase: 8258826.
- Globoside <=> alpha-D-Galactosyl-(1->4)-beta-D-galactosyl-(1->4)-beta-D-glucosyl-(1<->1)-ceramide. alpha-D-Galactosyl-(1->4)-beta-D-galactosyl-(1->4)-beta-D-glucosyl-(1<->1)-ceramide + N-Acetyl-D-galactosamine <=> Globoside + H2O (R04184, EC 3.2.1.52). Catalysed by hexosaminidase: 8263447, 8272227, 8273561.
- alpha-D-Galactosyl-(1->4)-beta-D-galactosyl-(1->4)-beta-D-glucosyl-(1<->1)-ceramide <=> Lactosylceramide. alpha-D-Galactosyl-(1->4)-beta-D-galactosyl-(1->4)-beta-D-glucosyl-(1<->1)-ceramide + H2O <=> D-Galactose + Lactosylceramide (R03618, EC 3.2.1.22). Catalysed by alpha-galactosidase: 8259536, 8260752, 8260754, 8260757, 8278538, 8286475.
- (2S,3S)-3-Hydroxy-2-methylbutanoyl-CoA <=> 2-Methylbut-2-enoyl-CoA. (2S,3S)-3-Hydroxy-2-methylbutanoyl-CoA <=> 2-Methylbut-2-enoyl-CoA + H2O (R04204, EC 4.2.1.17). Catalysed by enoyl-CoA hydratase: 8258826.
- 2-Methylbut-2-enoyl-CoA <=> (S)-2-Methylbutanoyl-CoA. (S)-2-Methylbutanoyl-CoA + Acceptor <=> 2-Methylbut-2-enoyl-CoA + Reduced acceptor (R03172, EC 1.3.8.7). Catalysed by acyl-CoA dehydrogenase: 8278765, 8278766.
- 2-Aminoethylphosphonate <=> CMP-2-aminoethylphosphonate. CTP + 2-Aminoethylphosphonate <=> Diphosphate + CMP-2-aminoethylphosphonate (R04247, EC 2.7.7.14). Catalysed by ethanolamine-phosphate cytidylyltransferase: 8275052, 8283038.
- CMP-2-aminoethylphosphonate <=> Diacylglyceryl-2-aminoethylphosphonate. CMP-2-aminoethylphosphonate + 1,2-Diacyl-sn-glycerol <=> CMP + Diacylglyceryl-2-aminoethylphosphonate (R04920, EC 2.7.8.1). Catalysed by ethanolaminephosphotransferase: 8264528.
- O-1-Alk-1-enyl-2-acyl-sn-glycero-3-phosphoethanolamine <=> 1-Alkenyl-2-acylglycerol. O-1-Alk-1-enyl-2-acyl-sn-glycero-3-phosphoethanolamine + H2O <=> 1-Alkenyl-2-acylglycerol + Ethanolamine phosphate (R07381, EC 3.1.4.3). Catalysed by phospholipase C: 8258213, 8269216, 8284265, 8286441.
- O-1-Alk-1-enyl-2-acyl-sn-glycero-3-phosphoethanolamine <=> 1-Alkenyl-2-acylglycerol. O-1-Alk-1-enyl-2-acyl-sn-glycero-3-phosphoethanolamine + CMP <=> 1-Alkenyl-2-acylglycerol + CDP-ethanolamine (R07384, EC 2.7.8.1). Catalysed by ethanolaminephosphotransferase: 8264528.
- O-1-Alk-1-enyl-2-acyl-sn-glycero-3-phosphoethanolamine <=> 2-Acyl-1-(1-alkenyl)-sn-glycero-3-phosphate. O-1-Alk-1-enyl-2-acyl-sn-glycero-3-phosphoethanolamine + H2O <=> 2-Acyl-1-(1-alkenyl)-sn-glycero-3-phosphate + Ethanolamine (R07385, EC 3.1.4.4). Catalysed by phospholipase D1/2: 8258491, 8259456, 8265386, 8266973, 8267043, 8267707, 8267839, 8275894, 8278778, 8282326, 8287126; phospholipase D3/4: 8274183.
- Phosphatidylinositol-3,4,5-trisphosphate <=> 1-Phosphatidyl-D-myo-inositol 4,5-bisphosphate. Phosphatidylinositol-3,4,5-trisphosphate + H2O <=> 1-Phosphatidyl-D-myo-inositol 4,5-bisphosphate + Orthophosphate (R04513, EC 3.1.3.67). Catalysed by phosphatidylinositol-3,4,5-trisphosphate 3-phosphatase and dual-specificity protein phosphatase PTEN: 8281266, 8286421, 8288143.
- D-Galactosyl-N-acetyl-D-galactosaminyl-(N-acetylneuraminyl)-D-galactosyl-D-glucosylceramide <=> N-Acetyl-D-galactosaminyl-(N-acetylneuraminyl)-D-galactosyl-D-glucosylceramide. D-Galactosyl-N-acetyl-D-galactosaminyl-(N-acetylneuraminyl)-D-galactosyl-D-glucosylceramide + H2O <=> N-Acetyl-D-galactosaminyl-(N-acetylneuraminyl)-D-galactosyl-D-glucosylceramide + D-Galactose (R04633, EC 3.2.1.23). Catalysed by beta-galactosidase: 8288580.
- N-Acetyl-D-galactosaminyl-(N-acetylneuraminyl)-D-galactosyl-D-glucosylceramide <=> GM3. N-Acetyl-D-galactosaminyl-(N-acetylneuraminyl)-D-galactosyl-D-glucosylceramide + H2O <=> GM3 + N-Acetyl-D-galactosamine (R04586, EC 3.2.1.52). Catalysed by hexosaminidase: 8263447, 8272227, 8273561.
- 5-Hydroxyindoleacetaldehyde <=> 5-Hydroxyindoleacetate. 5-Hydroxyindoleacetaldehyde + NAD+ + H2O <=> 5-Hydroxyindoleacetate + H+ + NADH (R04903, EC 1.2.1.3). Catalysed by aldehyde dehydrogenase (NAD+): 107262387, 8277775, 8282568, 8282865, 8289031; aldehyde dehydrogenase family 7 member A1: 8259358.
- 5-Hydroxykynurenamine <=> 5-Hydroxykynurenine. 5-Hydroxykynurenamine + CO2 <=> 5-Hydroxykynurenine (R04909, EC 4.1.1.28). Catalysed by aromatic-L-amino-acid/L-tryptophan decarboxylase: 8266698, 8277124.
- L-Selenocysteine <=> L-Selenocystathionine. O-Phosphorylhomoserine + L-Selenocysteine <=> L-Selenocystathionine + Orthophosphate (R04944, EC 2.5.1.48). Catalysed by cystathionine gamma-synthase: 8283445.
- L-Selenocystathionine <=> Selenohomocysteine. L-Selenocystathionine + H2O <=> Selenohomocysteine + Ammonia + Pyruvate (R04941, EC 4.4.1.13). Catalysed by cysteine-S-conjugate beta-lyase: 8273083.
- Selenohomocysteine <=> L-Selenomethionine. Selenohomocysteine + 5-Methyltetrahydropteroyltri-L-glutamate <=> L-Selenomethionine + Tetrahydropteroyltri-L-glutamate (R09365, EC 2.1.1.14). Catalysed by 5-methyltetrahydropteroyltriglutamate--homocysteine methyltransferase: 8282375, 8286584.
- L-Selenomethionine <=> Methaneselenol. L-Selenomethionine + H2O <=> Methaneselenol + Ammonia + 2-Oxobutanoate (R04770, EC 4.4.1.11). Catalysed by methionine-gamma-lyase: 8288843.
- L-Selenomethionine <=> Se-Methylselenomethionine. S-Adenosyl-L-methionine + L-Selenomethionine <=> S-Adenosyl-L-homocysteine + Se-Methylselenomethionine (R04772, EC 2.1.1.12). Catalysed by methionine S-methyltransferase: 8276899.
- L-Selenomethionine <=> Selenomethionyl-tRNA(Met). ATP + L-Selenomethionine + tRNA(Met) <=> AMP + Diphosphate + Selenomethionyl-tRNA(Met) (R04773, EC 6.1.1.10). Catalysed by methionyl-tRNA synthetase: 8264929, 8265961, 8280624.

This pathway is Metabolic pathways - Ricinus communis (castor bean).
KEGG pathway rcu01100
